2702.436 (emmamglass/bacterialvaginosis_interactions): Drug metabolism - cytochrome P450
Organism: Gardnerella vaginalis
4 reactions and 2 genes.
The model file names no subsystems; reactions are grouped by the subsystem or pathway that their identifiers have in BiGG, VMH, KEGG or MetaCyc, so a group may be only a fragment of its pathway.
Identifiers like gvg:HMPREF0421_20841 are KEGG genes, often of other species, which seem to stand in for this genome's matching genes.

1. 2-phenyl-1,3-propanediol monocarbamate:NAD+ oxidoreductase (rxn11834_c), EC 1.1.1.1
   2-Phenyl-1,3-propanediol monocarbamate + NAD <-> 3-Carbamoyl-2-phenylpropionaldehyde + NADH + H+  (cytosol)
   Genes: gvg:HMPREF0421_20841

2. 4-hydroxy-5-phenyltetrahydro-1,3-oxazin-2-one:NAD+ oxidoreductase (rxn11838_c), EC 1.1.1.1
   4-Hydroxy-5-phenyltetrahydro-1,3-oxazin-2-one + NAD -> 5-Phenyl-1,3-oxazinane-2,4-dione + NADH + H+  (cytosol)
   Genes: gvg:HMPREF0421_20841

3. alcophosphamide:NAD+ oxidoreductase (rxn11809_c), EC 1.1.1.1
   Aldophosphamide + NADH + H+ <-> Alcophosphamide + NAD  (cytosol)
   Genes: gvg:HMPREF0421_20841

4. 4-Glutathionyl Cyclophosphamide Hydrolase (rxn11808_c), EC 2.5.1.18
   GSH + Aldophosphamide <-> 4-Glutathionyl cyclophosphamide + H2O  (cytosol)
   Genes: abs:AZOBR_p1130155

Genes: gvg:HMPREF0421_20841, abs:AZOBR_p1130155